# Biosynthesis of various plant secondary metabolites - Vibrio cholerae O1 M66-2
KEGG pathway vcm00999
Organism: Vibrio cholerae O1 M66-2 (Prokaryotes > Bacteria > other Gammaproteobacteria > Vibrio)
The steps and any description are KEGG's general ones. This genome's genes are matched to them by orthology.
Class: Metabolism > Biosynthesis of other secondary metabolites

Reactions
- L-Methionine => S-Adenosyl-L-methionine. Orthophosphate + Diphosphate + S-Adenosyl-L-methionine <=> ATP + L-Methionine + H2O (R00177, EC 2.5.1.6). Catalysed by S-adenosylmethionine synthetase: metK (VCM66_0457).
- 3-Dehydroshikimate => 3,5-Dehydroshikimate. 3-Dehydroshikimate + NADP+ <=> 3,5-Dehydroshikimate + NADPH + H+ (R12885, EC 1.1.1.25). Catalysed by shikimate dehydrogenase: aroE (VCM66_0056).
